Lipopolysaccharide Biosynthesis / Recycling in Streptomyces collinus Tu 365
Subsystem of KBase model GCF_000444875.1, a genome-scale metabolic model of Streptomyces collinus Tu 365. It holds 10 reactions.
The model file names no subsystems; reactions are grouped by the subsystem or pathway that their identifiers have in BiGG, VMH, KEGG or MetaCyc, so a group may be only a fragment of its pathway.

1. LPS heptose kinase I (LPS core synthesis) (rxn08708_c0)
   ATP + heptosyl-heptosyl-kdo2-lipidA -> ADP + 4 H+ + phospho-heptosyl-heptosyl-kdo2-lipidA  (cytosol)

2. heptosyltransferase III (LPS core synthesis) (rxn08712_c0)
   ADP-L-glycero-D-manno-heptose + phospho-heptosyl-heptosyl-kdo2-lipidA -> ADP + heptosyl-phospho-heptosyl-heptosyl-kdo2-lipidA  (cytosol)

3. LPS heptose kinase II (LPS core synthesis) (rxn08709_c0)
   ATP + heptosyl-phospho-heptosyl-heptosyl-kdo2-lipidA -> ADP + H+ + phospho-heptosyl-phospho-heptosyl-heptosyl-kdo2-lipidA  (cytosol)

4. 3-deoxy-D-manno-octulosonic acid transferase III (LPS core biosynthesis) (rxn08954_c0)
   CMP-KDO + phospho-heptosyl-phospho-heptosyl-heptosyl-kdo2-lipidA -> CMP + H+ + kdo-phospho-heptosyl-phospho-heptosyl-heptosyl-kdo2-lipidA  (cytosol)

5. rhamnosyltransferase I (LPS core biosynthesis) (rxn09225_c0)
   4 H+ + dTDP-rhamnose + kdo-phospho-heptosyl-phospho-heptosyl-heptosyl-kdo2-lipidA -> dTDP + inner core oligosaccharide lipid A  (cytosol)

6. glucosyltransferase I (LPS core synthesis) (rxn08618_c0)
   UDP-glucose + inner core oligosaccharide lipid A -> UDP + 4 H+ + glucosyl-inner core oligosaccharide lipid A  (cytosol)

7. galactosyltransferase I (LPS core synthesis) (rxn08583_c0)
   UDP-glucose + glucosyl-inner core oligosaccharide lipid A -> UDP + galactosyl-glucosyl-inner core oligosaccharide lipid A  (cytosol)

8. glucosyltransferase II (LPS core synthesis) (rxn08619_c0)
   UDP-glucose + galactosyl-glucosyl-inner core oligosaccharide lipid A -> UDP + glucosyl-galactosyl-glucosyl-inner core oligosaccharide lipid A  (cytosol)

9. glucosyltransferase III (LPS core synthesis) (rxn08620_c0)
   UDP-glucose + glucosyl-galactosyl-glucosyl-inner core oligosaccharide lipid A -> UDP + glucosyl-glucosyl-galactosyl-glucosyl-inner core oligosaccharide lipid A  (cytosol)

10. heptosyltransferase IV (LPS core synthesis) (rxn08713_c0)
   ADP-L-glycero-D-manno-heptose + glucosyl-glucosyl-galactosyl-glucosyl-inner core oligosaccharide lipid A -> ADP + core oligosaccharide lipid A  (cytosol)